Glycine, serine, alanine, and threonine metabolism in Streptococcus pneumoniae GA14373
Subsystem of AGORA2 Streptococcus pneumoniae GA14373, a genome-scale metabolic model of Streptococcus pneumoniae GA14373, version 2.01. It holds 11 reactions and 9 genes.

1. aspartate kinase, irreversible (ASPKi)
   L-aspartate + ATP -> 4-Phospho-L-aspartate + ADP  (cytosol)
   Genes: 760776.3.447.peg

2. aspartate-semialdehyde dehydrogenase (ASAD), EC 1.2.1.11
   L-Aspartate 4-semialdehyde + NADP+ + phosphate <-> 4-Phospho-L-aspartate + H+ + NADPH  (cytosol)
   Genes: 760776.3.1033_2.peg

3. homoserine dehydrogenase (NADH) (HSDx), EC 1.1.1.3
   L-homoserine + NAD+ <-> L-Aspartate 4-semialdehyde + H+ + NADH  (cytosol)
   Genes: 760776.3.1355.peg

4. homoserine dehydrogenase (NADPH) (HSDy), EC 1.1.1.3
   L-homoserine + NADP+ <-> L-Aspartate 4-semialdehyde + H+ + NADPH  (cytosol)
   Genes: 760776.3.1355.peg

5. homoserine kinase (HSK), EC 2.7.1.39
   ATP + L-homoserine -> ADP + H+ + O-phosphonato-L-homoserine(2-)  (cytosol)
   Genes: 760776.3.1354_6.peg

6. Threonine Synthase (THRS), EC 4.2.3.1
   H2O + O-phosphonato-L-homoserine(2-) -> phosphate + L-threonine  (cytosol)
   Genes: 760776.3.2066.peg

7. L-Threonine Deaminase (THRD_L), EC 4.3.1.19
   L-threonine -> 2-Oxobutanoate + Ammonium  (cytosol)
   Genes: 760776.3.484_3.peg

8. 3-Phospho-D-glycerateNAD+ 2-oxidoreductase (PGCDr), EC 1.1.1.95
   3-Phospho-D-glycerate + NAD+ <-> 3-phosphonatooxypyruvate(3-) + H+ + NADH  (cytosol)

9. Phosphoserine Transaminase (PSERT), EC 2.6.1.52
   3-phosphonatooxypyruvate(3-) + L-glutamate -> 2-Oxoglutarate + O-Phospho-L-serine  (cytosol)

10. Phosphoserine Phosphatase (L-Serine) (PSP_L), EC 3.1.3.3
   H2O + O-Phospho-L-serine -> phosphate + L-serine  (cytosol)
   Genes: 760776.3.1148_4.peg or 760776.3.1149_4.peg

11. Glycine Hydroxymethyltransferase, Reversible (GHMT2r), EC 2.1.2.1
   L-serine + 5,6,7,8-Tetrahydrofolate <-> Glycine + H2O + 5,10-Methylenetetrahydrofolate  (cytosol)
   Genes: 760776.3.1043.peg